Secondary transporters in an organism or community that the file does not name
Subsystem of SRR9220267.asm1 (Gibbons-Lab/2021_microbiome_course_data), a genome-scale metabolic model of an organism or community that the file does not name. It holds 7 reactions and 10 genes.
The model file names no subsystems; reactions are grouped by the subsystem or pathway that their identifiers have in BiGG, VMH, KEGG or MetaCyc, so a group may be only a fragment of its pathway.

- Calcium [cytosol] + Sodium [extracellular space] <-> Calcium [extracellular space] + Sodium [cytosol]. CAt6, encoded by k141_68_27. Rhea 29255, 29256; MetaNetX MNXR96460.
- 2-Dehydro-3-deoxy-D-gluconate [extracellular space] + H+ [extracellular space] -> 2-Dehydro-3-deoxy-D-gluconate [cytosol] + H+ [cytosol]. 2-dehydro-3-deoxy-D-gluconate transport via proton symport, reversible, encoded by k141_5_11. Rhea 29943, 29944; MetaNetX MNXR138207.
- H+ [extracellular space] + Sodium [extracellular space] -> H+ [cytosol] + Sodium [cytosol]. NAt6, encoded by k141_185_9 or k141_22_25.
- H+ [extracellular space] + D-Sorbitol [extracellular space] -> H+ [cytosol] + D-Sorbitol [cytosol]. D sorbitol transport in via proton symport, encoded by k141_158_2. MetaNetX MNXR104291.
- Uracil [extracellular space] + Xanthine [extracellular space] -> Uracil [cytosol] + Xanthine [cytosol]. XANt3, encoded by k141_256_33.
- L-Aspartate [extracellular space] + Sodium [extracellular space] -> L-Aspartate [cytosol] + Sodium [cytosol]. Major Facilitator(MFS) TCDB:2.A.18.6.3, encoded by k141_106_37 or k141_304_12 or k141_46_127. MetaNetX MNXR96086.
- Sodium [extracellular space] + Phosphate [extracellular space] -> Sodium [cytosol] + Phosphate [cytosol]. Major Facilitator(MFS) TCDB:2.A.1.14.6, encoded by k141_45_9. MetaNetX MNXR102849.

Genes: k141_68_27, k141_5_11, k141_185_9, k141_22_25, k141_158_2, k141_256_33, k141_106_37, k141_304_12, k141_46_127, k141_45_9